MegaModel for ASV04297;seqs=595;samples=13 from 2 members (ModelSEED/MicrobiomeNotebooks): Valine, leucine, and isoleucine metabolism
Organism: an organism or community that the file does not name
4 reactions and 3 genes.
The model file names no subsystems; reactions are grouped by the subsystem or pathway that their identifiers have in BiGG, VMH, KEGG or MetaCyc, so a group may be only a fragment of its pathway.

1. Isoleucine Transaminase (ILETA), EC 2.6.1.42
   L-isoleucine + 2-Oxoglutarate <=> 3-methyl-2-oxopentanoate + L-glutamate  (cytosol)
   Genes: FC14_RS06130

2. Leucine Transaminase (LEUTA), EC 2.6.1.42, 2.6.1.6, 2.6.1.67
   2-Oxoglutarate + L-leucine <=> 4-methyl-2-oxopentanoate + L-glutamate  (cytosol)
   Genes: FC14_RS06130

3. Valine Transaminase (VALTA), EC 2.6.1.42, 2.6.1.6
   L-valine + 2-Oxoglutarate <=> 3-methyl-2-oxobutanoate + L-glutamate  (cytosol)
   Genes: FC14_RS06130

4. Lipoamide synthase (LPAMS), EC 1.2.4.1
   S-Acetyldihydrolipoamide + Thiamine diphosphate => lipoamide + Hydroxy ethyl Thiamin diphosphate  (cytosol)
   Genes: FC14_RS06160 and FC14_RS06165